One subsystem of AGORA 1.03 Streptococcus dysgalactiae subsp. dysgalactiae ATCC 27957, a genome-scale metabolic model of Streptococcus dysgalactiae subsp. dysgalactiae ATCC 27957: 10 reactions and 10 genes.

- L-arabinitol + NADP+ <-> L-arabinose + H+ + NADPH in the cytosol. L-arabinitol:NADP oxidoreductase, encoded by g.2862.peg.501.
- L-arabinose <-> L-Ribulose in the cytosol. L-arabinose isomerase (EC 5.3.1.4, 5.3.1.5), encoded by g.2862.peg.1733.
- D-glucuronate <-> D-Fructuronate in the cytosol. glucuronate isomerase (D-glucuronate) (EC 5.3.1.12), encoded by g.2862.peg.840.
- D-Mannonate + NAD+ <-> D-Fructuronate + H+ + NADH in the cytosol. Mannonate oxidoreductase (EC 1.1.1.57), encoded by g.2862.peg.639.
- D-Galacturonate <-> D-Tagaturonate in the cytosol. glucuronate isomerase (D-galacturonate) (EC 5.3.1.12), encoded by g.2862.peg.840.
- D-Mannonate -> 2-Dehydro-3-deoxy-D-gluconate + H2O in the cytosol. D-mannonate hydrolyase (EC 4.2.1.8), encoded by g.2862.peg.920.
- 2-Dehydro-3-deoxy-D-gluconate + ATP -> 2-Dehydro-3-deoxy-D-gluconate 6-phosphate + ADP + H+ in the cytosol. 2-dehydro-3-deoxygluconokinase (EC 2.7.1.178, 2.7.1.45), encoded by 663952.3.peg.1341 or 663952.3.peg.645.
- L-Ribulose 5-phosphate <-> L-Xylulose 5-phosphate in the cytosol. L-ribulose-5-phosphate 3-epimerase, encoded by 663952.3.peg.2020.
- L-Ribulose 5-phosphate <-> D-xylulose 5-phosphate(2-) in the cytosol. L-ribulose-phosphate 4-epimerase (EC 5.1.3.4), encoded by g.2862.peg.1602.
- aldehydo-D-xylose <-> D-xylulose in the cytosol. xylose isomerase (EC 5.3.1.5), encoded by g.2862.peg.1364.

Subsystem: Pentose and glucuronate interconversions